A KEGG organism pathway
Organism: Bacillus thuringiensis serovar kurstaki YBT-1520 (Prokaryotes > Bacteria > Bacilli > Bacillus)
Projected from a reference pathway through KEGG orthologs, so not all of it need apply to this organism.
Only part of this genome's gene assignments is listed here.

Genes
  YBT1520_11830: hypothetical protein [K04079]

Name of this pathway: Protein processing in endoplasmic reticulum - Bacillus thuringiensis serovar kurstaki YBT-1520
KEGG pathway bthr04141
Class: Genetic Information Processing > Folding, sorting and degradation
